# Microbial metabolism in diverse environments - Streptomyces sp. PAMC 26508 (part 1 of 2)
KEGG pathway strp01120
Organism: Streptomyces sp. PAMC 26508 (Prokaryotes > Bacteria > Actinomycetota > Streptomyces)
The steps and any description are KEGG's general ones. This genome's genes are matched to them by orthology.
Class: Pathway map

Pentose phosphate pathway (Pentose phosphate cycle) (module M00004, complete in this genome)
1. beta-D-Glucose 6-phosphate <=> D-Glucono-1,5-lactone 6-phosphate. beta-D-Glucose 6-phosphate + NADP+ <=> D-Glucono-1,5-lactone 6-phosphate + NADPH + H+ (R02736, EC 1.1.1.363, 1.1.1.49). Catalysed by glucose-6-phosphate 1-dehydrogenase: F750_1793. Alternatively: beta-D-Glucose 6-phosphate + NAD+ <=> D-Glucono-1,5-lactone 6-phosphate + NADH + H+ (R10907, EC 1.1.1.363). Catalysed by glucose-6-phosphate 1-dehydrogenase: F750_1793.
2. D-Glucono-1,5-lactone 6-phosphate <=> 6-Phospho-D-gluconate. D-Glucono-1,5-lactone 6-phosphate + H2O <=> 6-Phospho-D-gluconate (R02035, EC 3.1.1.31). Catalysed by 6-phosphogluconolactonase: F750_1795.
3. 6-Phospho-D-gluconate <=> D-Ribulose 5-phosphate. 6-Phospho-D-gluconate + NADP+ <=> D-Ribulose 5-phosphate + CO2 + NADPH + H+ (R01528, EC 1.1.1.44). Catalysed by 6-phosphogluconate dehydrogenase: F750_3569, F750_6511. Alternatively: 6-Phospho-D-gluconate + NAD+ <=> D-Ribulose 5-phosphate + CO2 + NADH + H+ (R10221, EC 1.1.1.343). Catalysed by 6-phosphogluconate dehydrogenase: F750_3569, F750_6511.
4. D-Ribulose 5-phosphate <=> D-Xylulose 5-phosphate (R01529, EC 5.1.3.1). Catalysed by ribulose-phosphate 3-epimerase: F750_1222.
5. From the product of step 3: D-Ribulose 5-phosphate <=> D-Ribose 5-phosphate. D-Ribose 5-phosphate <=> D-Ribulose 5-phosphate (R01056, EC 5.3.1.6). Catalysed by ribose 5-phosphate isomerase B: F750_2459, F750_3089.
6. D-Ribose 5-phosphate + D-Xylulose 5-phosphate <=> Sedoheptulose 7-phosphate + D-Glyceraldehyde 3-phosphate. Sedoheptulose 7-phosphate + D-Glyceraldehyde 3-phosphate <=> D-Ribose 5-phosphate + D-Xylulose 5-phosphate (R01641, EC 2.2.1.1). Catalysed by transketolase: F750_0889, F750_1791, F750_6283, F750_6907, F750_6908.
7. Sedoheptulose 7-phosphate + D-Glyceraldehyde 3-phosphate <=> D-Erythrose 4-phosphate + D-Fructose 6-phosphate (R08575, EC 2.2.1.2). Catalysed by transaldolase: F750_1792.
8. D-Erythrose 4-phosphate + D-Xylulose 5-phosphate <=> D-Fructose 6-phosphate + D-Glyceraldehyde 3-phosphate. D-Fructose 6-phosphate + D-Glyceraldehyde 3-phosphate <=> D-Erythrose 4-phosphate + D-Xylulose 5-phosphate (R01067, EC 2.2.1.1). Catalysed by transketolase: F750_0889, F750_1791, F750_6283, F750_6907, F750_6908.
9. D-Fructose 6-phosphate <=> alpha-D-Glucose 6-phosphate. alpha-D-Glucose 6-phosphate <=> D-Fructose 6-phosphate (R13199, EC 5.3.1.9). Catalysed by glucose-6-phosphate isomerase: F750_1798.
10. alpha-D-Glucose 6-phosphate <=> beta-D-Glucose 6-phosphate (R02739, EC 5.3.1.9). Catalysed by glucose-6-phosphate isomerase: F750_1798.

Ectoine biosynthesis, aspartate => ectoine (module M00033, complete in this genome)
1. L-Aspartate <=> 4-Phospho-L-aspartate. ATP + L-Aspartate <=> ADP + 4-Phospho-L-aspartate (R00480, EC 2.7.2.4). Catalysed by aspartate kinase: F750_3358.
2. 4-Phospho-L-aspartate <=> L-Aspartate 4-semialdehyde. L-Aspartate 4-semialdehyde + Orthophosphate + NADP+ <=> 4-Phospho-L-aspartate + NADPH + H+ (R02291, EC 1.2.1.11). Catalysed by aspartate-semialdehyde dehydrogenase: F750_2476, F750_3357.
3. L-Aspartate 4-semialdehyde <=> L-2,4-Diaminobutanoate. L-Glutamate + L-Aspartate 4-semialdehyde <=> 2-Oxoglutarate + L-2,4-Diaminobutanoate (R06977, EC 2.6.1.76). Catalysed by diaminobutyrate-2-oxoglutarate transaminase: F750_0926, F750_1724, F750_5305, F750_6932.
4. L-2,4-Diaminobutanoate <=> N(gamma)-Acetyldiaminobutyrate. L-2,4-Diaminobutanoate + Acetyl-CoA <=> N(gamma)-Acetyldiaminobutyrate + CoA (R06978, EC 2.3.1.178). Catalysed by L-2,4-diaminobutyric acid acetyltransferase: F750_0927, F750_1723.
5. N(gamma)-Acetyldiaminobutyrate <=> Ectoine. N(gamma)-Acetyldiaminobutyrate <=> H2O + Ectoine (R06979, EC 4.2.1.108). Catalysed by L-ectoine synthase: F750_0925, F750_1725.

Assimilatory sulfate reduction, sulfate => H2S (module M00176, complete in this genome)
1. Sulfate <=> Adenylyl sulfate. ATP + Sulfate <=> Diphosphate + Adenylyl sulfate (R00529, EC 2.7.7.4). Catalysed by sulfate adenylyltransferase subunit 1: F750_5694; sulfate adenylyltransferase subunit 2: F750_5695.
2. Adenylyl sulfate <=> 3'-Phosphoadenylyl sulfate. ATP + Adenylyl sulfate <=> ADP + 3'-Phosphoadenylyl sulfate (R00509, EC 2.7.1.25). Catalysed by adenylylsulfate kinase: F750_5696.
3. 3'-Phosphoadenylyl sulfate <=> Sulfite. Thioredoxin + 3'-Phosphoadenylyl sulfate <=> Thioredoxin disulfide + Sulfite + Adenosine 3',5'-bisphosphate (R02021, EC 1.8.4.8). Catalysed by phosphoadenosine phosphosulfate reductase: F750_5697.
4. Sulfite <=> Hydrogen sulfide. Hydrogen sulfide + 3 NADP+ + 3 H2O <=> Sulfite + 3 NADPH + 3 H+ (R00858, EC 1.8.1.2). Catalysed by sulfite reductase (NADPH) flavoprotein alpha-component: F750_1084. Alternatively: Hydrogen sulfide + 6 Oxidized ferredoxin + 3 H2O <=> Sulfite + 6 Reduced ferredoxin + 6 H+ (R00859, EC 1.8.7.1). Catalysed by sulfite reductase (ferredoxin): F750_5699.

Phosphate acetyltransferase-acetate kinase pathway, acetyl-CoA => acetate (module M00579, complete in this genome)
1. Acetyl-CoA <=> Acetyl phosphate. Acetyl-CoA + Orthophosphate <=> CoA + Acetyl phosphate (R00230, EC 2.3.1.8). Catalysed by phosphate acetyltransferase: F750_4923.
2. Acetyl phosphate <=> Acetate. ATP + Acetate <=> ADP + Acetyl phosphate (R00315, EC 2.7.2.1). Catalysed by acetate kinase: F750_4922.

CAM (Crassulacean acid metabolism), dark (module M00168, complete in this genome)
1. Phosphoenolpyruvate + CO2 <=> Oxaloacetate. Orthophosphate + Oxaloacetate <=> H2O + Phosphoenolpyruvate + CO2 (R00345, EC 4.1.1.31). Catalysed by phosphoenolpyruvate carboxylase: F750_2970.
2. Oxaloacetate <=> (S)-Malate. (S)-Malate + NAD+ <=> Oxaloacetate + NADH + H+ (R00342, EC 1.1.1.37). Catalysed by malate dehydrogenase: F750_4388.

Reductive citrate cycle (Arnon-Buchanan cycle) (module M00173, partly present)
1. Acetyl-CoA <=> Pyruvate. 2 Reduced ferredoxin + Acetyl-CoA + CO2 + 2 H+ <=> 2 Oxidized ferredoxin + Pyruvate + CoA (R01196, EC 1.2.7.11). Catalysed by 2-oxoglutarate/2-oxoacid ferredoxin oxidoreductase subunit alpha: F750_4211; 2-oxoglutarate/2-oxoacid ferredoxin oxidoreductase subunit beta: F750_4210.
2. Pyruvate <=> Phosphoenolpyruvate. ATP + Pyruvate + H2O <=> AMP + Phosphoenolpyruvate + Orthophosphate (R00199, EC 2.7.9.2). Catalysed by pyruvate, water dikinase: F750_0092. Alternatively: ATP + Pyruvate + Orthophosphate <=> AMP + Phosphoenolpyruvate + Diphosphate (R00206, EC 2.7.9.1). Catalysed by pyruvate, orthophosphate dikinase: F750_2339.
3. Phosphoenolpyruvate <=> Oxaloacetate. Reaction R00345 (F750_2970), as in step 1 of module M00168.
4. Oxaloacetate <=> (S)-Malate. Reaction R00342 (F750_4388), as in step 2 of module M00168.
5. (S)-Malate <=> Fumarate. (S)-Malate <=> Fumarate + H2O (R01082, EC 4.2.1.2). Catalysed by fumarate hydratase, class I: F750_4584; fumarate hydratase, class II: F750_4583.
6. Fumarate <=> Succinate. Quinone + Succinate <=> Hydroquinone + Fumarate (R02164, EC 1.3.5.1). Catalysed by succinate dehydrogenase flavoprotein subunit: F750_4407, F750_6583; succinate dehydrogenase iron-sulfur subunit: F750_4406, F750_6584; succinate dehydrogenase cytochrome b subunit: F750_4409, F750_6582; succinate dehydrogenase membrane anchor subunit: F750_4408.
7. Succinate <=> Succinyl-CoA. ATP + Succinate + CoA <=> ADP + Orthophosphate + Succinyl-CoA (R00405, EC 6.2.1.5). Catalysed by succinyl-CoA synthetase alpha subunit: F750_4377; succinyl-CoA synthetase beta subunit: F750_4376.
8. Succinyl-CoA <=> 2-Oxoglutarate. 2 Reduced ferredoxin + Succinyl-CoA + CO2 + 2 H+ <=> 2 Oxidized ferredoxin + 2-Oxoglutarate + CoA (R01197, EC 1.2.7.11, 1.2.7.3). Catalysed by 2-oxoglutarate/2-oxoacid ferredoxin oxidoreductase subunit alpha: F750_4211; 2-oxoglutarate/2-oxoacid ferredoxin oxidoreductase subunit beta: F750_4210.
9. 2-Oxoglutarate <=> Isocitrate. Isocitrate + NADP+ <=> 2-Oxoglutarate + CO2 + NADPH + H+ (R00267, EC 1.1.1.42). Catalysed by isocitrate dehydrogenase: isocitrate dehydrogenase [NADP] (F750_5906).
10. Isocitrate <=> cis-Aconitate. Isocitrate <=> cis-Aconitate + H2O (R01900, EC 4.2.1.3). Catalysed by aconitate hydratase: F750_5581.
11. cis-Aconitate <=> Citrate. Citrate <=> cis-Aconitate + H2O (R01325, EC 4.2.1.3). Catalysed by aconitate hydratase: F750_5581.
12. Citrate <=> (3S)-Citryl-CoA. Reaction R01322. No gene is listed for this step.
13. (3S)-Citryl-CoA <=> Oxaloacetate + Acetyl-CoA. Reaction R00354. No gene is listed for this step.

Reductive pentose phosphate cycle (Calvin cycle) (module M00165, partly present)
1. CO2 + D-Ribulose 1,5-bisphosphate <=> 3-Phospho-D-glycerate. Reaction R00024. No gene is listed for this step.
2. 3-Phospho-D-glycerate <=> 3-Phospho-D-glyceroyl phosphate. ATP + 3-Phospho-D-glycerate <=> ADP + 3-Phospho-D-glyceroyl phosphate (R01512, EC 2.7.2.3). Catalysed by phosphoglycerate kinase: F750_1802.
3. 3-Phospho-D-glyceroyl phosphate <=> D-Glyceraldehyde 3-phosphate. D-Glyceraldehyde 3-phosphate + Orthophosphate + NAD+ <=> 3-Phospho-D-glyceroyl phosphate + NADH + H+ (R01061, EC 1.2.1.12). Catalysed by glyceraldehyde 3-phosphate dehydrogenase (phosphorylating): F750_0720, F750_1803.
4. D-Glyceraldehyde 3-phosphate <=> Glycerone phosphate (R01015, EC 5.3.1.1). Catalysed by triosephosphate isomerase (TIM): F750_1801, F750_3090.
5. D-Glyceraldehyde 3-phosphate + Glycerone phosphate <=> D-Fructose 1,6-bisphosphate. D-Fructose 1,6-bisphosphate <=> Glycerone phosphate + D-Glyceraldehyde 3-phosphate (R01068, EC 4.1.2.13). Catalysed by fructose-bisphosphate aldolase, class II: F750_2709, F750_3390.
6. D-Fructose 1,6-bisphosphate <=> D-Fructose 6-phosphate. D-Fructose 1,6-bisphosphate + H2O <=> D-Fructose 6-phosphate + Orthophosphate (R00762, EC 3.1.3.11). Catalysed by fructose-1,6-bisphosphatase II: F750_4587.
7. D-Fructose 6-phosphate + D-Glyceraldehyde 3-phosphate <=> D-Erythrose 4-phosphate + D-Xylulose 5-phosphate. Reaction R01067 (F750_0889, F750_1791, F750_6283, F750_6907, F750_6908), as in step 8 of module M00004.
8. D-Erythrose 4-phosphate + Glycerone phosphate <=> Sedoheptulose 1,7-bisphosphate. Sedoheptulose 1,7-bisphosphate <=> Glycerone phosphate + D-Erythrose 4-phosphate (R01829, EC 4.1.2.13). Catalysed by fructose-bisphosphate aldolase, class II: F750_2709, F750_3390.
9. From the product of step 7: D-Erythrose 4-phosphate + D-Fructose 6-phosphate <=> Sedoheptulose 7-phosphate + D-Glyceraldehyde 3-phosphate. Reaction R08575 (F750_1792), as in step 7 of module M00004.
10. From the product of step 8: Sedoheptulose 1,7-bisphosphate <=> Sedoheptulose 7-phosphate. Reaction R01845. No gene is listed for this step.
11. Sedoheptulose 7-phosphate + D-Glyceraldehyde 3-phosphate <=> D-Ribose 5-phosphate + D-Xylulose 5-phosphate. Reaction R01641 (F750_0889, F750_1791, F750_6283, F750_6907, F750_6908), as in step 6 of module M00004.
12. D-Ribose 5-phosphate <=> D-Ribulose 5-phosphate. Reaction R01056 (F750_2459, F750_3089), as in step 5 of module M00004.
13. From the product of step 11: D-Xylulose 5-phosphate <=> D-Ribulose 5-phosphate. Reaction R01529 (F750_1222), as in step 4 of module M00004.
14. D-Ribulose 5-phosphate <=> D-Ribulose 1,5-bisphosphate. Reaction R01523. No gene is listed for this step.

Lysine degradation, bacteria, L-lysine => glutarate => succinate/acetyl-CoA (module M00957, partly present)
1. L-Lysine <=> 5-Aminopentanamide. L-Lysine + Oxygen <=> 5-Aminopentanamide + CO2 + H2O (R00449, EC 1.13.12.2). Catalysed by lysine 2-monooxygenase: F750_1215.
2. 5-Aminopentanamide <=> 5-Aminopentanoate. 5-Aminopentanamide + H2O <=> 5-Aminopentanoate + Ammonia (R02273, EC 3.5.1.30). Catalysed by 5-aminopentanamidase: F750_1216.
3. 5-Aminopentanoate <=> 5-Oxopentanoate. 5-Aminopentanoate + 2-Oxoglutarate <=> 5-Oxopentanoate + L-Glutamate (R02274, EC 2.6.1.48). Catalysed by 4-aminobutyrate aminotransferase / (S)-3-amino-2-methylpropionate transaminase / 5-aminovalerate transaminase: F750_5193.
4. 5-Oxopentanoate <=> Glutarate. 5-Oxopentanoate + NAD+ + H2O <=> Glutarate + NADH + H+ (R02401, EC 1.2.1.20). Catalysed by succinate-semialdehyde dehydrogenase / glutarate-semialdehyde dehydrogenase: F750_0573, F750_4346.
5. Glutarate + 2-Oxoglutarate <=> (S)-2-Hydroxyglutarate + Succinate. Reaction R12216. No gene is listed for this step.
6. (S)-2-Hydroxyglutarate <=> 2-Oxoglutarate. (S)-2-Hydroxyglutarate + Quinone <=> 2-Oxoglutarate + Hydroquinone (R12217, EC 1.1.5.13). Catalysed by (S)-2-hydroxyglutarate dehydrogenase: F750_3836.
7. From the product of step 4: Glutarate <=> Glutaryl-CoA. Reaction R13035. No gene is listed for this step.
8. Glutaryl-CoA <=> Crotonoyl-CoA. Glutaryl-CoA + Electron-transferring flavoprotein <=> Crotonoyl-CoA + Reduced electron-transferring flavoprotein + CO2 (R02488, EC 1.3.8.6). Catalysed by glutaryl-CoA dehydrogenase: F750_1599.
9. Crotonoyl-CoA <=> (S)-3-Hydroxybutanoyl-CoA. (S)-3-Hydroxybutanoyl-CoA <=> Crotonoyl-CoA + H2O (R03026, EC 4.2.1.17). Catalysed by enoyl-CoA hydratase: F750_4949; 3-hydroxyacyl-CoA dehydrogenase / enoyl-CoA hydratase / 3-hydroxybutyryl-CoA epimerase: F750_6189.
10. (S)-3-Hydroxybutanoyl-CoA <=> Acetoacetyl-CoA. (S)-3-Hydroxybutanoyl-CoA + NAD+ <=> Acetoacetyl-CoA + NADH + H+ (R01975, EC 1.1.1.35). Catalysed by 3-hydroxyacyl-CoA dehydrogenase / enoyl-CoA hydratase / 3-hydroxybutyryl-CoA epimerase: F750_6189.
11. Acetoacetyl-CoA <=> Acetyl-CoA. 2 Acetyl-CoA <=> CoA + Acetoacetyl-CoA (R00238, EC 2.3.1.16, 2.3.1.9). Catalysed by acetyl-CoA C-acetyltransferase: F750_2910, F750_3102, F750_4896, F750_5711, F750_6188; acetyl-CoA acyltransferase: F750_5618.

Methylaspartate cycle (module M00740, partly present)
1. Oxaloacetate + Acetyl-CoA <=> Citrate. Citrate + CoA <=> Acetyl-CoA + H2O + Oxaloacetate (R00351, EC 2.3.3.1). Catalysed by citrate synthase: F750_2541, F750_4128, F750_5343, F750_5344.
2. Citrate <=> cis-Aconitate. Reaction R01325 (F750_5581), as in step 11 of module M00173.
3. cis-Aconitate <=> Isocitrate. Reaction R01900 (F750_5581), as in step 10 of module M00173.
4. Isocitrate <=> Oxalosuccinate. Isocitrate + NADP+ <=> Oxalosuccinate + NADPH + H+ (R01899, EC 1.1.1.42). Catalysed by isocitrate dehydrogenase: isocitrate dehydrogenase [NADP].
5. Oxalosuccinate <=> 2-Oxoglutarate. Oxalosuccinate <=> 2-Oxoglutarate + CO2 (R00268, EC 1.1.1.42). Catalysed by isocitrate dehydrogenase: isocitrate dehydrogenase [NADP].
6. 2-Oxoglutarate <=> L-Glutamate. L-Glutamate + NADP+ + H2O <=> 2-Oxoglutarate + Ammonia + NADPH + H+ (R00248, EC 1.4.1.13, 1.4.1.3, 1.4.1.4). Catalysed by glutamate dehydrogenase (NAD(P)+): F750_6244; glutamate dehydrogenase (NADP+): F750_4484; glutamate synthase (NADPH) large chain: F750_1876; glutamate synthase (NADPH) small chain: F750_1875.
7. L-Glutamate <=> L-threo-3-Methylaspartate. L-threo-3-Methylaspartate <=> L-Glutamate (R00262, EC 5.4.99.1). Catalysed by methylaspartate mutase sigma subunit: F750_5862; methylaspartate mutase epsilon subunit: F750_5863.
8. L-threo-3-Methylaspartate <=> Mesaconate. Reaction R03696. No gene is listed for this step.
9. Mesaconate <=> 2-Methylfumaryl-CoA. Reaction R10904. No gene is listed for this step.
10. 2-Methylfumaryl-CoA <=> L-erythro-3-Methylmalyl-CoA. Reaction R05076. No gene is listed for this step.
11. L-erythro-3-Methylmalyl-CoA <=> Glyoxylate. Reaction R00934. No gene is listed for this step.
12. Glyoxylate + Acetyl-CoA <=> L-Malyl-CoA. Reaction R00473. No gene is listed for this step.
13. L-Malyl-CoA <=> (S)-Malate. Reaction R10612. No gene is listed for this step.
14. (S)-Malate <=> Oxaloacetate. Reaction R00342 (F750_4388), as in step 2 of module M00168.

Phenylacetate degradation, phenylaxetate => acetyl-CoA/succinyl-CoA (module M00878, partly present)
1. Phenylacetic acid <=> Phenylacetyl-CoA. ATP + Phenylacetic acid + CoA <=> AMP + Diphosphate + Phenylacetyl-CoA (R02539, EC 6.2.1.30). Catalysed by phenylacetate-CoA ligase: paaF (F750_0554).
2. Phenylacetyl-CoA <=> 2-(1,2-Epoxy-1,2-dihydrophenyl)acetyl-CoA. Phenylacetyl-CoA + Oxygen + NADPH + H+ <=> 2-(1,2-Epoxy-1,2-dihydrophenyl)acetyl-CoA + H2O + NADP+ (R09838, EC 1.14.13.149). Catalysed by ring-1,2-phenylacetyl-CoA epoxidase subunit PaaA: paaG (F750_3528); ring-1,2-phenylacetyl-CoA epoxidase subunit PaaB: paaH (F750_3529); ring-1,2-phenylacetyl-CoA epoxidase subunit PaaC: paaI (F750_3530); ring-1,2-phenylacetyl-CoA epoxidase subunit PaaD: paaJ (F750_3531); ring-1,2-phenylacetyl-CoA epoxidase subunit PaaE: paaK (F750_3532).
3. 2-(1,2-Epoxy-1,2-dihydrophenyl)acetyl-CoA <=> 2-Oxepin-2(3H)-ylideneacetyl-CoA (R09837, EC 5.3.3.18). Catalysed by 2-(1,2-epoxy-1,2-dihydrophenyl)acetyl-CoA isomerase: F750_4660.
4. 2-Oxepin-2(3H)-ylideneacetyl-CoA <=> 3-Oxo-5,6-dehydrosuberyl-CoA semialdehyde. Reaction R09836. No gene is listed for this step.
5. 3-Oxo-5,6-dehydrosuberyl-CoA semialdehyde <=> 3-Oxo-5,6-dehydrosuberyl-CoA. Reaction R09820. No gene is listed for this step.
6. 3-Oxo-5,6-dehydrosuberyl-CoA <=> 5-Carboxy-2-pentenoyl-CoA. 3-Oxo-5,6-dehydrosuberyl-CoA + CoA <=> 5-Carboxy-2-pentenoyl-CoA + Acetyl-CoA (R09839, EC 2.3.1.223). Catalysed by 2-(1,2-epoxy-1,2-dihydrophenyl)acetyl-CoA isomerase: F750_4660.
7. 5-Carboxy-2-pentenoyl-CoA <=> (3S)-3-Hydroxyadipyl-CoA. 5-Carboxy-2-pentenoyl-CoA + H2O <=> (3S)-3-Hydroxyadipyl-CoA (R06942, EC 4.2.1.17). Catalysed by enoyl-CoA hydratase: F750_4949; 3-hydroxyacyl-CoA dehydrogenase / enoyl-CoA hydratase / 3-hydroxybutyryl-CoA epimerase: F750_6189.
8. (3S)-3-Hydroxyadipyl-CoA <=> 3-Oxoadipyl-CoA. (3S)-3-Hydroxyadipyl-CoA + NAD+ <=> 3-Oxoadipyl-CoA + NADH + H+ (R06941, EC 1.1.1.157, 1.1.1.35). Catalysed by 3-hydroxybutyryl-CoA dehydrogenase: 3-hydroxybutyryl-CoA dehydrogenase (F750_1386), 3-hydroxybutyryl-CoA dehydrogenase (F750_4881), F750_5707, 3-hydroxybutyryl-CoA dehydrogenase (F750_5953); 3-hydroxyacyl-CoA dehydrogenase / enoyl-CoA hydratase / 3-hydroxybutyryl-CoA epimerase: F750_6189.
9. 3-Oxoadipyl-CoA <=> Succinyl-CoA. Succinyl-CoA + Acetyl-CoA <=> CoA + 3-Oxoadipyl-CoA (R00829, EC 2.3.1.16). Catalysed by acetyl-CoA acyltransferase: F750_5618.

F420 biosynthesis, archaea (module M00378, partly present)
1. 5-Amino-6-(1-D-ribitylamino)uracil <=> 5-Amino-5-(4-hydroxybenzyl)-6-(D-ribitylimino)-5,6-dihydrouracil. 5-Amino-6-(1-D-ribitylamino)uracil + L-Tyrosine + S-Adenosyl-L-methionine <=> 5-Amino-5-(4-hydroxybenzyl)-6-(D-ribitylimino)-5,6-dihydrouracil + Iminoglycine + L-Methionine + 5'-Deoxyadenosine (R12161, EC 2.5.1.147). Catalysed by FO synthase: F750_3084.
2. 5-Amino-5-(4-hydroxybenzyl)-6-(D-ribitylimino)-5,6-dihydrouracil <=> 7,8-Didemethyl-8-hydroxy-5-deazariboflavin. 5-Amino-5-(4-hydroxybenzyl)-6-(D-ribitylimino)-5,6-dihydrouracil + S-Adenosyl-L-methionine <=> 7,8-Didemethyl-8-hydroxy-5-deazariboflavin + Ammonia + L-Methionine + 5'-Deoxyadenosine (R12162, EC 4.3.1.32). Catalysed by FO synthase: F750_3084.
3. New starting compound: (2S)-2-Phospholactate <=> (2S)-Lactyl-2-diphospho-5'-guanosine. (2S)-2-Phospholactate + GTP <=> (2S)-Lactyl-2-diphospho-5'-guanosine + Diphosphate (R09397, EC 2.7.7.68). Catalysed by 2-phospho-L-lactate/phosphoenolpyruvate guanylyltransferase: F750_5101.
4. (2S)-Lactyl-2-diphospho-5'-guanosine + 7,8-Didemethyl-8-hydroxy-5-deazariboflavin <=> Coenzyme F420-0. 7,8-Didemethyl-8-hydroxy-5-deazariboflavin + (2S)-Lactyl-2-diphospho-5'-guanosine <=> Coenzyme F420-0 + GMP (R09398, EC 2.7.8.28). Catalysed by LPPG:FO 2-phospho-L-lactate transferase: F750_2861.
5. Coenzyme F420-0 <=> Coenzyme F420-1. Coenzyme F420-0 + GTP + L-Glutamate <=> Coenzyme F420-1 + GDP + Orthophosphate (R09399, EC 6.3.2.31). Catalysed by dehydro coenzyme F420 reductase / coenzyme F420-0:L-glutamate ligase / coenzyme F420-1:gamma-L-glutamate ligase: F750_2862.
6. Coenzyme F420-1 <=> Coenzyme F420. Coenzyme F420-1 + GTP + L-Glutamate <=> Coenzyme F420 + GDP + Orthophosphate (R09400, EC 6.3.2.34). Catalysed by dehydro coenzyme F420 reductase / coenzyme F420-0:L-glutamate ligase / coenzyme F420-1:gamma-L-glutamate ligase: F750_2862.

Semi-phosphorylative Entner-Doudoroff pathway, gluconate => glycerate-3P (module M00308, partly present)
1. D-Gluconic acid <=> 2-Dehydro-3-deoxy-D-gluconate. Reaction R01538. No gene is listed for this step.
2. 2-Dehydro-3-deoxy-D-gluconate <=> 2-Dehydro-3-deoxy-6-phospho-D-gluconate. ATP + 2-Dehydro-3-deoxy-D-gluconate <=> ADP + 2-Dehydro-3-deoxy-6-phospho-D-gluconate (R01541, EC 2.7.1.45). Catalysed by 2-dehydro-3-deoxygluconokinase: F750_0914, F750_4528.
3. 2-Dehydro-3-deoxy-6-phospho-D-gluconate <=> D-Glyceraldehyde 3-phosphate + Pyruvate (R05605, EC 4.1.2.14). Catalysed by 2-dehydro-3-deoxyphosphogluconate aldolase / (4S)-4-hydroxy-2-oxoglutarate aldolase: F750_0915, F750_2164.
4. D-Glyceraldehyde 3-phosphate <=> 3-Phospho-D-glyceroyl phosphate. Reaction R01061 (F750_0720, F750_1803), as in step 3 of module M00165.
5. 3-Phospho-D-glyceroyl phosphate <=> 3-Phospho-D-glycerate. Reaction R01512 (F750_1802), as in step 2 of module M00165.

Assimilatory nitrate reduction, nitrate => ammonia (module M00531, partly present)
1. Nitrate <=> Nitrite. Nitrite + Acceptor + H2O <=> Nitrate + Reduced acceptor (R00798, EC 1.7.99.-). Catalysed by assimilatory nitrate reductase electron transfer subunit: F750_2332; assimilatory nitrate reductase catalytic subunit: F750_2323, F750_3046.
2. Nitrite <=> Ammonia. Ammonia + 3 NAD+ + 2 H2O <=> Nitrite + 3 NADH + 3 H+ (R00787, EC 1.7.1.15). Catalysed by nitrite reductase (NADH) large subunit: F750_2333; nitrite reductase (NADH) small subunit: F750_2334.

Further reactions
Acetyl-CoA <=> Malonyl-CoA. ATP + Acetyl-CoA + HCO3- <=> ADP + Orthophosphate + Malonyl-CoA (R00742, EC 6.4.1.2). Catalysed by acetyl-CoA/propionyl-CoA/long-chain acyl-CoA carboxylase, biotin carboxylase, biotin carboxyl carrier protein: F750_4468.
3-Hydroxypropionyl-CoA <=> Propenoyl-CoA. 3-Hydroxypropionyl-CoA <=> Propenoyl-CoA + H2O (R03045, EC 4.2.1.17). Catalysed by enoyl-CoA hydratase: F750_4949; 3-hydroxyacyl-CoA dehydrogenase / enoyl-CoA hydratase / 3-hydroxybutyryl-CoA epimerase: F750_6189.
Propanoyl-CoA <=> (S)-Methylmalonyl-CoA. ATP + Propanoyl-CoA + HCO3- <=> ADP + Orthophosphate + (S)-Methylmalonyl-CoA (R01859, EC 6.4.1.3). Catalysed by acetyl-CoA/propionyl-CoA/long-chain acyl-CoA carboxylase, biotin carboxylase, biotin carboxyl carrier protein: F750_4468; propionyl-CoA/long-chain acyl-CoA carboxylase carboxyl transferase subunit: F750_4473; acyl-CoA carboxylase epsilon subunit: F750_4472.
(S)-Methylmalonyl-CoA <=> (R)-Methylmalonyl-CoA. (R)-Methylmalonyl-CoA <=> (S)-Methylmalonyl-CoA (R02765, EC 5.1.99.1). Catalysed by methylmalonyl-CoA/ethylmalonyl-CoA epimerase: methylmalonyl-CoA epimerase (F750_4895).
(R)-Methylmalonyl-CoA <=> Succinyl-CoA (R00833, EC 5.4.99.2). Catalysed by methylmalonyl-CoA mutase: F750_0592, F750_0593; methylmalonyl-CoA mutase, N-terminal domain: F750_4417, F750_5852.
2-Hydroxymuconate <=> gamma-Oxalocrotonate (R03966, EC 5.3.2.6). Catalysed by 4-oxalocrotonate tautomerase: F750_0147, F750_0354.
2-Hydroxy-5-methyl-cis,cis-muconate <=> 2-Oxo-5-methyl-cis-muconate (R05389, EC 5.3.2.6). Catalysed by 4-oxalocrotonate tautomerase: F750_0147, F750_0354.
(2S)-Ethylmalonyl-CoA <=> (2R)-Ethylmalonyl-CoA (R09979, EC 5.1.99.1). Catalysed by methylmalonyl-CoA/ethylmalonyl-CoA epimerase: methylmalonyl-CoA epimerase.
(2R)-Ethylmalonyl-CoA <=> (2S)-Methylsuccinyl-CoA (R09292, EC 5.4.99.63). Catalysed by ethylmalonyl-CoA mutase: F750_5948.
Glycine <=> L-Serine. 5,10-Methylenetetrahydrofolate + Glycine + H2O <=> Tetrahydrofolate + L-Serine (R00945, EC 2.1.2.1). Catalysed by glycine hydroxymethyltransferase: F750_4864, F750_4961.
D-Glycerate <=> 2-Phospho-D-glycerate. D-Glycerate + ATP <=> 2-Phospho-D-glycerate + ADP (R08572, EC 2.7.1.165). Catalysed by glycerate 2-kinase: F750_5933.
2-Phospho-D-glycerate <=> Phosphoenolpyruvate. 2-Phospho-D-glycerate <=> Phosphoenolpyruvate + H2O (R00658, EC 4.2.1.11). Catalysed by enolase 1/2/3: F750_0389, F750_2933.
trans-Cinnamate <=> cis-3-(3-Carboxyethenyl)-3,5-cyclohexadiene-1,2-diol. trans-Cinnamate + Oxygen + NADH + H+ <=> cis-3-(3-Carboxyethenyl)-3,5-cyclohexadiene-1,2-diol + NAD+ (R06783, EC 1.14.12.19). Catalysed by 3-phenylpropionate/trans-cinnamate dioxygenase ferredoxin reductase component: F750_1970, F750_2319; 3-phenylpropionate/trans-cinnamate dioxygenase ferredoxin component: F750_1782.
4-Methylbenzyl alcohol <=> p-Tolualdehyde. 4-Methylbenzyl alcohol + NAD+ <=> p-Tolualdehyde + NADH + H+ (R05282, EC 1.1.1.90). Catalysed by aryl-alcohol dehydrogenase: F750_0449.
2-Methylbenzyl alcohol <=> 2-Methylbenzaldehyde. 2-Methylbenzyl alcohol + NAD+ <=> 2-Methylbenzaldehyde + NADH + H+ (R05348, EC 1.1.1.90). Catalysed by aryl-alcohol dehydrogenase: F750_0449.
3-Methylbenzyl alcohol <=> 3-Methylbenzaldehyde. 3-Methylbenzyl alcohol + NAD+ <=> 3-Methylbenzaldehyde + NADH + H+ (R05347, EC 1.1.1.90). Catalysed by aryl-alcohol dehydrogenase: F750_0449.
Acetate <=> Acetyl-CoA. ATP + Acetate + CoA <=> AMP + Diphosphate + Acetyl-CoA (R00235, EC 6.2.1.1). Catalysed by acetyl-CoA synthetase: F750_0078, F750_3321, F750_5774.
10-Formyltetrahydrofolate <=> 5,10-Methenyltetrahydrofolate. 5,10-Methenyltetrahydrofolate + H2O <=> 10-Formyltetrahydrofolate + H+ (R01655, EC 3.5.4.9). Catalysed by methylenetetrahydrofolate dehydrogenase (NADP+) / methenyltetrahydrofolate cyclohydrolase: F750_4385.
5,10-Methenyltetrahydrofolate <=> 5,10-Methylenetetrahydrofolate. 5,10-Methylenetetrahydrofolate + NADP+ <=> 5,10-Methenyltetrahydrofolate + NADPH (R01220, EC 1.5.1.5). Catalysed by methylenetetrahydrofolate dehydrogenase (NADP+) / methenyltetrahydrofolate cyclohydrolase: F750_4385.
5,10-Methylenetetrahydrofolate <=> 5-Methyltetrahydrofolate. 5-Methyltetrahydrofolate + NAD+ <=> 5,10-Methylenetetrahydrofolate + NADH + H+ (R07168, EC 1.5.1.54). Catalysed by methylenetetrahydrofolate reductase (NADH): F750_1967.
L-Lysine <=> Cadaverine. L-Lysine <=> Cadaverine + CO2 (R00462, EC 4.1.1.18). Catalysed by lysine decarboxylase: desA (F750_2608).
(2R)-O-Phospho-3-sulfolactate <=> (2R)-3-Sulfolactate. (2R)-O-Phospho-3-sulfolactate + H2O <=> (2R)-3-Sulfolactate + Orthophosphate (R05789, EC 3.1.3.71). Catalysed by 2-phosphosulfolactate phosphatase: F750_6675.
(2R)-3-Sulfolactate <=> 3-Sulfopyruvate. (2R)-3-Sulfolactate + NAD+ <=> 3-Sulfopyruvate + NADH + H+ (R07136, EC 1.1.1.37). Catalysed by malate dehydrogenase: F750_4388.
D-Galactonate <=> 2-Dehydro-3-deoxy-D-galactonate. D-Galactonate <=> 2-Dehydro-3-deoxy-D-galactonate + H2O (R03033, EC 4.2.1.6). Catalysed by galactonate dehydratase: F750_0916, F750_2269.
5-Carboxymethyl-2-hydroxymuconate <=> 5-Carboxy-2-oxohept-3-enedioate (R04379, EC 5.3.3.10). Catalysed by 5-carboxymethyl-2-hydroxymuconate isomerase: F750_2072.
3-Oxopropanoate <=> Acetyl-CoA. 3-Oxopropanoate + CoA + NAD+ <=> Acetyl-CoA + CO2 + NADH + H+ (R00705, EC 1.2.1.18, 1.2.1.27). Catalysed by malonate-semialdehyde dehydrogenase (acetylating) / methylmalonate-semialdehyde dehydrogenase: F750_2529.
3-Oxopropanoate <=> Acetyl-CoA. 3-Oxopropanoate + CoA + NADP+ <=> Acetyl-CoA + CO2 + NADPH + H+ (R00706, EC 1.2.1.18). Catalysed by malonate-semialdehyde dehydrogenase (acetylating) / methylmalonate-semialdehyde dehydrogenase: F750_2529.
D-Fructose 6-phosphate <=> D-Fructose 1,6-bisphosphate. ATP + D-Fructose 6-phosphate <=> ADP + D-Fructose 1,6-bisphosphate (R00756, EC 2.7.1.11). Catalysed by ATP-dependent phosphofructokinase / diphosphate-dependent phosphofructokinase: F750_0976, F750_4924.
2-Oxo-2,3-dihydrofuran-5-acetate <=> 3-Oxoadipate. 2-Oxo-2,3-dihydrofuran-5-acetate + H2O <=> 3-Oxoadipate (R02991, EC 3.1.1.24). Catalysed by 3-oxoadipate enol-lactonase / 4-carboxymuconolactone decarboxylase: F750_5838.
Benzyl alcohol <=> Benzaldehyde. Benzyl alcohol + NAD+ <=> Benzaldehyde + NADH + H+ (R01763, EC 1.1.1.90). Catalysed by aryl-alcohol dehydrogenase: F750_0449.
Thiosulfate <=> Tetrathionate. 2 Thiosulfate + Decylubiquinone <=> Tetrathionate + Decylubiquinol (R07177, EC 1.8.5.2). Catalysed by thiosulfate dehydrogenase (quinone) large subunit: F750_4355.
(Z)-But-2-ene-1,2,3-tricarboxylate <=> (2S,3R)-3-Hydroxybutane-1,2,3-tricarboxylate. (2S,3R)-3-Hydroxybutane-1,2,3-tricarboxylate <=> (Z)-But-2-ene-1,2,3-tricarboxylate + H2O (R04425, EC 4.2.1.99). Catalysed by aconitate hydratase A / 2-methylisocitrate dehydratase: F750_5581.
Acetaldehyde <=> Acetate. Acetaldehyde + NAD+ + H2O <=> Acetate + NADH + H+ (R00710, EC 1.2.1.3). Catalysed by aldehyde dehydrogenase (NAD+): F750_1218, F750_1517, F750_3121, F750_3282, F750_4457.
Acetaldehyde <=> Acetate. Acetaldehyde + NADP+ + H2O <=> Acetate + NADPH + H+ (R00711, EC 1.2.1.-). Catalysed by aldehyde dehydrogenase: F750_6499.
Glycolate <=> Glyoxylate. Glycolate + Oxygen <=> Glyoxylate + Hydrogen peroxide (R00475, EC 1.1.3.15). Catalysed by glycolate dehydrogenase FAD-linked subunit: F750_2751, glcD (F750_4781).
Glycolate <=> Glyoxylate. Glycolate + Acceptor <=> Glyoxylate + Reduced acceptor (R00476, EC 1.1.99.14). Catalysed by glycolate dehydrogenase FAD-linked subunit: F750_2751, glcD.
Fumarate + Acetoacetate <=> 4-Fumarylacetoacetate. Acetoacetate + Fumarate <=> 4-Fumarylacetoacetate + H2O (R01364, EC 3.7.1.2). Catalysed by fumarylacetoacetase: F750_4195, F750_7025.
(S)-Malate <=> Glyoxylate. (S)-Malate + CoA <=> Acetyl-CoA + H2O + Glyoxylate (R00472, EC 2.3.3.9). Catalysed by malate synthase: F750_5810.
Pyruvate <=> Phosphoenolpyruvate. ATP + Pyruvate <=> ADP + Phosphoenolpyruvate (R00200, EC 2.7.1.40). Catalysed by pyruvate kinase: F750_1860, F750_4921.
Phosphoenolpyruvate <=> Enolpyruvoyl-2-diphospho-5'-guanosine. Phosphoenolpyruvate + GTP <=> Enolpyruvoyl-2-diphospho-5'-guanosine + Diphosphate (R12646, EC 2.7.7.105). Catalysed by 2-phospho-L-lactate/phosphoenolpyruvate guanylyltransferase: F750_5101.
Enolpyruvoyl-2-diphospho-5'-guanosine + 7,8-Didemethyl-8-hydroxy-5-deazariboflavin <=> Dehydro coenzyme F420-0. Enolpyruvoyl-2-diphospho-5'-guanosine + 7,8-Didemethyl-8-hydroxy-5-deazariboflavin <=> GMP + Dehydro coenzyme F420-0 (R12648, EC 2.7.8.28). Catalysed by LPPG:FO 2-phospho-L-lactate transferase: F750_2861.
Dehydro coenzyme F420-0 <=> Coenzyme F420-0. Coenzyme F420-0 + FMN <=> Dehydro coenzyme F420-0 + Reduced FMN (R12720, EC 1.3.8.17). Catalysed by dehydro coenzyme F420 reductase / coenzyme F420-0:L-glutamate ligase / coenzyme F420-1:gamma-L-glutamate ligase: F750_2862.
Pyruvate <=> Acetyl-CoA. Pyruvate + CoA + NAD+ <=> Acetyl-CoA + CO2 + NADH + H+ (R00209, EC 1.2.1.104). Catalysed by pyruvate dehydrogenase E1 component subunit alpha: F750_0079; pyruvate dehydrogenase E1 component subunit beta: F750_0080; pyruvate dehydrogenase E1 component: F750_2042, F750_2239; dihydrolipoyl dehydrogenase: F750_2038; pyruvate dehydrogenase E2 component (dihydrolipoyllysine-residue acetyltransferase): F750_0081, F750_2039, F750_2040.
Succinate semialdehyde <=> Succinate. Succinate semialdehyde + NAD+ + H2O <=> Succinate + NADH + H+ (R00713, EC 1.2.1.16). Catalysed by succinate-semialdehyde dehydrogenase / glutarate-semialdehyde dehydrogenase: F750_0573, F750_4346.
Succinate semialdehyde <=> Succinate. Succinate semialdehyde + NADP+ + H2O <=> Succinate + NADPH + H+ (R00714, EC 1.2.1.16, 1.2.1.79). Catalysed by succinate-semialdehyde dehydrogenase / glutarate-semialdehyde dehydrogenase: F750_0573, F750_4346.
